Naphthalene degradation in Pseudomonas aeruginosa
Subsystem of Pseudomonas_aeruginosa_F22031_SEED_model (liaochen1988/Source_code_for_Pseudomonas_Metabolomics_Paper), a genome-scale metabolic model of Pseudomonas aeruginosa. It holds 7 reactions and 7 genes.
The model file names no subsystems; reactions are grouped by the subsystem or pathway that their identifiers have in BiGG, VMH, KEGG or MetaCyc, so a group may be only a fragment of its pathway.

1. rxn04723, EC 1.2.1.-
   H2O + NAD + 3-Methylsalicylaldehyde ⇌ NADH + 2 H+ + 3-Methylsalicylate  (cytosol_0)
   Genes: fig|287.6613.peg.1979

2. 2 naphthylmethanol NAD oxidoreductase, EC 1.1.1.1
   NAD + (2-Naphthyl)methanol ⇌ NADH + H+ + 2-Naphthaldehyde  (cytosol_0)
   Genes: fig|287.6613.peg.3315 or fig|287.6613.peg.2964 or fig|287.6613.peg.5800 or fig|287.6613.peg.3175 or fig|287.6613.peg.4205 or fig|287.6613.peg.6049

3. rxn04737, EC 1.2.1.-
   H2O + NAD + 2-Naphthaldehyde ⇌ NADH + 2 H+ + 2-Naphthoic acid  (cytosol_0)
   Genes: fig|287.6613.peg.1979

4. salicylaldehyde:NAD+ oxidoreductase, EC 1.2.1.-, 1.2.1.65
   H2O + NAD + Salicylaldehyde ⇌ NADH + 2 H+ + SALC  (cytosol_0)
   Genes: fig|287.6613.peg.1979

5. 1 hydroxymethylnaphthalene NAD oxidoreductase, EC 1.1.1.1
   NAD + 1-Naphthalenemethanol ⇌ NADH + H+ + 1-Naphthaldehyde  (cytosol_0)
   Genes: fig|287.6613.peg.3175 or fig|287.6613.peg.4205 or fig|287.6613.peg.6049 or fig|287.6613.peg.3315 or fig|287.6613.peg.5800 or fig|287.6613.peg.2964

6. rxn04727, EC 1.2.1.-
   H2O + NAD + 1-Naphthaldehyde ⇌ NADH + 2 H+ + 1-Naphthoic acid  (cytosol_0)
   Genes: fig|287.6613.peg.1979

7. rxn04744, EC 1.2.1.-
   H2O + NAD + 4-Hydroxymethylsalicylaldehyde ⇌ NADH + 2 H+ + 4-Hydroxymethylsalicylate  (cytosol_0)
   Genes: fig|287.6613.peg.1979